One subsystem of SRR9220375.asm1 (Gibbons-Lab/2021_microbiome_course_data), a genome-scale metabolic model of an organism or community that the file does not name: 11 reactions and 31 genes.
The model file names no subsystems; reactions are grouped by the subsystem or pathway that their identifiers have in BiGG, VMH, KEGG or MetaCyc, so a group may be only a fragment of its pathway.

- L-Alanine <-> D-Alanine in the cytosol. Alanine racemase (EC 5.1.1.1), encoded by k141_1314_5 or k141_213_9 or k141_368_281 or k141_695_19 or k141_925_94. Rhea 20249, 20250; KEGG R00401; MetaNetX MNXR95693.
- D-Alanine + Flavin adenine dinucleotide oxidized + H2O -> Flavin adenine dinucleotide reduced + Ammonium + Pyruvate in the cytosol. D-Amino acid dehydrogenase (EC 1.4.99.1), encoded by k141_368_282. MetaNetX MNXR97073.
- 2-Oxoglutarate + L-Alanine <-> L-Glutamate + Pyruvate in the cytosol. L-alanine transaminase (EC 2.6.1.2), encoded by k141_1591_2 or k141_1592_328 or k141_209_2 or k141_550_138 or k141_550_55. Rhea 19453, 19454; KEGG R00258; MetaNetX MNXR95698.
- 2-Oxoglutarate + L-Aspartate <-> L-Glutamate + Oxaloacetate in the cytosol. Aspartate transaminase (EC 2.6.1.1), encoded by k141_1206_85 or k141_1253_4 or k141_1591_2 or k141_1592_11 or k141_1592_328 or k141_209_2 or k141_513_5 or k141_550_55 or k141_925_91. Rhea 21824, 21825; KEGG R00355; MetaNetX MNXR96079.
- L-Asparagine + H2O -> L-Aspartate + Ammonium in the periplasm. L-asparaginase (EC 3.5.1.1, 3.5.1.38, 3.5.5.4), encoded by k141_1206_269 or k141_695_13. Rhea 21016, 21017; KEGG R00485; MetaNetX MNXR96056.
- D-Aspartate <-> L-Aspartate in the cytosol. Aspartate racemase (EC 5.1.1.13), encoded by k141_695_110. Rhea 14973, 14974; KEGG R00491; MetaNetX MNXR96097.
- L-Aspartate + ATP + L-Glutamine + H2O -> AMP + L-Asparagine + L-Glutamate + H+ + Diphosphate in the cytosol. Asparagine synthase (glutamine-hydrolysing) (EC 6.3.5.4), encoded by k141_1490_5 or k141_1493_2 or k141_1592_268 or k141_965_2. Rhea 12228, 12229; KEGG R00578; MetaNetX MNXR96059.
- L-Asparagine + H2O -> L-Aspartate + Ammonium in the cytosol. L-asparaginase (EC 3.5.1.1, 3.5.1.38, 3.5.5.4), encoded by k141_1098_1 or k141_1206_269 or k141_1490_5 or k141_1592_116 or k141_695_13 or k141_752_2. Rhea 21016, 21017; KEGG R00485; MetaNetX MNXR96056.
- L-Aspartate + ATP + Ammonium -> AMP + L-Asparagine + H+ + Diphosphate in the cytosol. Asparagine synthetase (EC 6.3.1.1, 6.3.5.4), encoded by k141_1165_3 or k141_1592_268 or k141_203_212 or k141_695_13. Rhea 11372, 11373; KEGG R00483; MetaNetX MNXR96060.
- L-Aspartate + H2O + O2 -> Hydrogen peroxide + Ammonium + Oxaloacetate in the cytosol. L-aspartate oxidase (EC 1.4.3.16, 1.4.3.2), encoded by k141_550_304. Rhea 19025, 19026; KEGG R00357; MetaNetX MNXR96088.
- L-Aspartate -> Fumarate + Ammonium in the cytosol. L-aspartase (EC 4.3.1.1), encoded by k141_1073_113 or k141_917_2. Rhea 16601, 16602; KEGG R00490; MetaNetX MNXR96099.

Genes: k141_1314_5, k141_213_9, k141_368_281, k141_695_19, k141_925_94, k141_1591_2, k141_1592_328, k141_209_2, k141_550_138, k141_550_55, k141_1098_1, k141_1206_269, k141_1490_5, k141_1592_116, k141_695_13, k141_752_2, k141_1493_2, k141_1592_268, k141_965_2, k141_1165_3, k141_203_212, k141_550_304, k141_695_110, k141_1073_113, k141_917_2, k141_1206_85, k141_1253_4, k141_1592_11, k141_513_5, k141_925_91, k141_368_282

Subsystem: Alanine and Aspartate Metabolism